A KEGG organism pathway
Organism: Lactiplantibacillus plantarum B21 (Prokaryotes > Bacteria > Bacilli > Lactiplantibacillus)
The steps and any description are KEGG's general ones. This genome's genes are matched to them by orthology.

[Reaction sequence 1]
Step 1: Acetyl-CoA <=> Acetyl phosphate. Acetyl-CoA + Orthophosphate <=> CoA + Acetyl phosphate (R00230, EC 2.3.1.8). Catalysed by phosphate acetyltransferase: SH83_03260.
Step 2: Acetyl phosphate <=> Acetate. ATP + Acetate <=> ADP + Acetyl phosphate (R00315, EC 2.7.2.1). Catalysed by acetate kinase: SH83_00895, SH83_01335, SH83_09635.

[Further reactions]
L-Cysteate => Taurine. L-Cysteate <=> Taurine + CO2 (R01682, EC 4.1.1.15). Catalysed by glutamate decarboxylase: SH83_14150.
3-Sulfino-L-alanine => Hypotaurine. 3-Sulfino-L-alanine <=> Hypotaurine + CO2 (R02466, EC 4.1.1.15). Catalysed by glutamate decarboxylase: SH83_14150.

[Compounds on the reference map, across all species]
Pyruvate; Acetyl-CoA; L-Glutamate; 2-Oxoglutarate; Acetate; L-Alanine; Acetaldehyde; Sulfite; L-Cysteine; Acetyl phosphate; Taurine; L-Cysteate; Hypotaurine; Sulfoacetaldehyde; 3-Sulfino-L-alanine; Cysteamine; Taurocyamine; N-Phosphotaurocyamine; Taurocholate; 2-Hydroxyethanesulfonate; 5-L-Glutamyl-taurine; Aminoacetaldehyde; Sulfoacetate; Sulfoacetyl-CoA

Name of this pathway: Taurine and hypotaurine metabolism - Lactiplantibacillus plantarum B21
KEGG pathway lpb00430
Class: Metabolism > Metabolism of other amino acids

[Modules complete in this genome]
Phosphate acetyltransferase-acetate kinase pathway, acetyl-CoA => acetate (M00579)

[Related pathways]
Cysteine and methionine metabolism; Cyanoamino acid metabolism; Glutathione metabolism; Pyruvate metabolism; Sulfur metabolism
